Pathway: DNA replication - Escherichia coli K-12 DH10B
KEGG pathway ecd03030
Organism: Escherichia coli K-12 DH10B (Prokaryotes > Bacteria > Enterobacteria > Escherichia)
Projected from a reference pathway through KEGG orthologs, so not all of it need apply to this organism.
Class: Genetic Information Processing > Replication and repair

Genes
- holE (ECDH10B_1983): DNA polymerase III, theta subunit [K02345; EC 2.7.7.7]
- dnaQ (ECDH10B_0196): DNA polymerase III epsilon subunit [K02342; EC 2.7.7.7]
- dnaE (ECDH10B_0164): DNA polymerase III alpha subunit [K02337; EC 2.7.7.7]
- dnaX (ECDH10B_0426): DNA polymerase III/DNA elongation factor III, tau and gamma subunits [K02343; EC 2.7.7.7]
- holB (ECDH10B_1171): DNA polymerase III, delta prime subunit [K02341; EC 2.7.7.7]
- holA (ECDH10B_0601): DNA polymerase III, delta subunit [K02340; EC 2.7.7.7]
- holA (ECDH10B_0709): DNA polymerase III, delta subunit [K02340; EC 2.7.7.7]
- holD (ECDH10B_4529): DNA polymerase III, psi subunit [K02344; EC 2.7.7.7]
- holC (ECDH10B_4452): DNA polymerase III, chi subunit [K02339; EC 2.7.7.7]
- dnaN (ECDH10B_3887): DNA polymerase III, beta subunit [K02338; EC 2.7.7.7]
- dnaB (ECDH10B_4241): replicative DNA helicase [K02314; EC 5.6.2.3]
- dnaG (ECDH10B_3241): DNA primase [K02316; EC 2.7.7.101]
- ssb (ECDH10B_4248): Single-stranded DNA-binding protein [K03111]
- rnhA (ECDH10B_0195): ribonuclease HI, degrades RNA of DNA-RNA hybrids [K03469; EC 3.1.26.4]
- rnhB (ECDH10B_0163): ribonuclease HII, degrades RNA of DNA-RNA hybrids [K03470; EC 3.1.26.4]
- polA (ECDH10B_4052): DNA polymerase I [K02335; EC 2.7.7.7]
- ligA (ECDH10B_2576): DNA ligase, NAD(+)-dependent [K01972; EC 6.5.1.2]
- ligB (ECDH10B_3829): DNA ligase, NAD(+)-dependent [K01972; EC 6.5.1.2]
